# RNA degradation - Streptococcus pneumoniae ST556 (serotype 19F)
KEGG pathway snd03018
Organism: Streptococcus pneumoniae ST556 (serotype 19F) (Prokaryotes > Bacteria > Bacilli > Streptococcus)
Projected from a reference pathway through KEGG orthologs, so not all of it need apply to this organism.
Class: Genetic Information Processing > Folding, sorting and degradation

## Genes
- MYY_1175: enolase [K01689; EC 4.2.1.11]
- MYY_0641: polynucleotide phosphorylase [K00962; EC 2.7.7.8]
- MYY_1230: ribonuclease R [K12573; EC 3.1.13.1]
- MYY_1516: RNA helicase [K05592; EC 5.6.2.7]
- MYY_1658: ribonuclease [K18682; EC 3.1.-.-]
- MYY_0205: ribonuclease J [K12574; EC 3.1.-.-]
- MYY_0662: ribonuclease J [K12574; EC 3.1.-.-]
- MYY_1301: 6-phosphofructokinase [K00850; EC 2.7.1.11]
- dnaK (MYY_0577): molecular chaperone DnaK [K04043]
- groEL (MYY_1807): molecular chaperone GroEL [K04077; EC 5.6.1.7]
